A KEGG organism pathway
Organism: Bifidobacterium animalis subsp. lactis B420 (Prokaryotes > Bacteria > Actinomycetota > Bifidobacterium)
Derived from the reference map by orthology, which does not show that the pathway is active here.

## Reactions
- L-Aspartate => 4-Phospho-L-aspartate. ATP + L-Aspartate <=> ADP + 4-Phospho-L-aspartate (R00480, EC 2.7.2.4). Catalysed by aspartate kinase: W7Y_0209.
- Pyruvate + L-Aspartate 4-semialdehyde => (2S,4S)-4-Hydroxy-2,3,4,5-tetrahydrodipicolinate. L-Aspartate 4-semialdehyde + Pyruvate <=> (2S,4S)-4-Hydroxy-2,3,4,5-tetrahydrodipicolinate + H2O (R10147, EC 4.3.3.7). Catalysed by 4-hydroxy-tetrahydrodipicolinate synthase: W7Y_1334.
- (2S,4S)-4-Hydroxy-2,3,4,5-tetrahydrodipicolinate => 2,3,4,5-Tetrahydrodipicolinate. 2,3,4,5-Tetrahydrodipicolinate + NAD+ + H2O <=> (2S,4S)-4-Hydroxy-2,3,4,5-tetrahydrodipicolinate + NADH + H+ (R04198, EC 1.17.1.8). Catalysed by 4-hydroxy-tetrahydrodipicolinate reductase: W7Y_1335.
- (2S,4S)-4-Hydroxy-2,3,4,5-tetrahydrodipicolinate => 2,3,4,5-Tetrahydrodipicolinate. 2,3,4,5-Tetrahydrodipicolinate + NADP+ + H2O <=> (2S,4S)-4-Hydroxy-2,3,4,5-tetrahydrodipicolinate + NADPH + H+ (R04199, EC 1.17.1.8). Catalysed by 4-hydroxy-tetrahydrodipicolinate reductase: W7Y_1335.

## Other genes on the map
- W7Y_0211: Aspartate-semialdehyde dehydrogenase [K00133; EC 1.2.1.11]

Name of this pathway: Monobactam biosynthesis - Bifidobacterium animalis subsp. lactis B420
KEGG pathway blw00261
Class: Metabolism > Biosynthesis of other secondary metabolites

Monobactams are beta-lactam antibiotics containing a monocyclic beta-lactam nucleus, which is structurally different from penicillin and cephalosporin core structures with another fused ring. This diagram shows biosynthesis of nocardicin A, a naturally occurring monobactam, via the pentapeptide formed by condensation of L-4-hydroxyphenylglycine (L-pHPG), L-arginine and L-serine. Other naturally occurring monobactams are also shown but the biosynthetic pathway is not yet fully characterized. Sulfazecin and other 3-aminomonobactamic acid derivatives are derived from serine or threonine, and tabtoxinine-beta-lactam is a phytotoxin. Aztreonam, a synthetic monobactam originally isolated as SQ 26,180 from Chromobacterium violaceum, is the first clinically used monobactam.
